Aminobenzoate degradation in Staphylococcus lugdunensis (strain HKU09-01)
Subsystem of Path2Models BMID000000141211, a genome-scale metabolic model of Staphylococcus lugdunensis (strain HKU09-01). It holds 4 reactions and 3 genes.
The model assigns no subsystems; reactions are grouped by the KEGG pathway of their KEGG reaction, so a group may be only a fragment of its pathway. Arrows are two-way because the pipeline did not curate directions.

1. R06851, EC 1.14.13.-
   H2O + NADP(+) + benzene-1,2,4-triol ⇌ H(+) + hydroquinone + dioxygen + NADPH  (intracellular)
   Genes: SLGD_00348

2. 4-Nitrophenyl phosphate phosphohydrolase, EC 3.1.3.1, 3.1.3.2, 3.1.3.41
   H2O + 4-nitrophenyl phosphate ⇌ H(+) + 4-nitrophenolate + phosphate  (intracellular)
   Genes: SLGD_00339

3. Benzoyl phosphate phosphohydrolase, EC 3.6.1.7
   H2O + Benzoyl phosphate ⇌ 2 H(+) + benzoate + phosphate  (intracellular)
   Genes: SLGD_01498

4. (S)-3-Hydroxybutanoyl-CoA hydro-lyase, EC 4.2.1.-, 4.2.1.116, 4.2.1.17, 4.2.1.55
   H2O + crotonoyl-CoA(4-) ⇌ (S)-3-hydroxybutanoyl-CoA(4-)  (intracellular)